One subsystem of bin_013 (David-Lee86/min-com-choc), a genome-scale metabolic model of an organism or community that the file does not name: 3 reactions and 2 genes.

reaction | equation | compartment | EC | gene rule | PMID
(S)(+)-Allantoin amidohydrolase | (S)-(+)-allantoin + H2O => H+ + allantoate | cytosol | - | bin_013_contig69_26921_27871_+ | -
allantoate amidinohydrolase (decarboxylating) | 2 H+ + allantoate + H2O => (S)-ureidoglycine + ammonium + CO2 | cytosol | - | bin_013_contig69_34109_35374_+ | -
Ureidoglycine aminohydrolase | (S)-ureidoglycine + H2O => (S)-ureidoglycolate + ammonium | cytosol | - | - | -

Subsystem: allantoin degradation to ureidoglycolate II (ammonia producing)